Gut microbiome atlas model msp_1308: Pentose phosphate pathway
Organism: Turicibacter sanguinis 2 (metagenomic species pangenome msp_1308)
14 reactions.
The model file names no subsystems; reactions are grouped by the subsystem or pathway that their identifiers have in BiGG, VMH, KEGG or MetaCyc, so a group may be only a fragment of its pathway.

reaction | equation | compartment | EC | gene rule | PMID
rxn00772: ATP:D-ribose 5-phosphotransferase | ATP + D-Ribose → ADP + ribose-5-phosphate | cytosol | 2.7.1.15 | - | -
rxn00770: ATP:D-ribose-5-phosphate pyrophosphotransferase | ATP + ribose-5-phosphate → AMP + PRPP | cytosol | 2.7.6.1 | - | -
rxn00777: D-Ribose-5-phosphate ketol-isomerase | ribose-5-phosphate ⇌ D-Ribulose5-phosphate | cytosol | 5.3.1.6 | - | -
rxn01116: D-Ribulose-5-phosphate 3-epimerase | D-Ribulose5-phosphate ⇌ D-Xylulose5-phosphate | cytosol | 5.1.3.1 | - | -
rxn00778: D-Ribose 1,5-phosphomutase | Ribose 1-phosphate ⇌ ribose-5-phosphate | cytosol | 5.4.2.2, 5.4.2.7 | - | -
rxn01108: beta-D-Glucose:NAD+ 1-oxoreductase | NAD + beta-D-Glucose ⇌ NADH + H+ + Gluconolactone | cytosol | 1.1.1.47 | - | -
rxn01109: beta-D-Glucose:NADP+ 1-oxoreductase | NADP + beta-D-Glucose ⇌ NADPH + H+ + Gluconolactone | cytosol | 1.1.1.47 | - | -
rxn01123: ATP:2-dehydro-3-deoxy-D-gluconate 6-phosphotransferase | ATP + 2-keto-3-deoxygluconate → ADP + 2-Keto-3-deoxy-6-phosphogluconate | cytosol | 2.7.1.45 | - | -
rxn03884: 2-dehydro-3-deoxy-D-gluconate-6-phosphate | 2-Keto-3-deoxy-6-phosphogluconate ⇌ Pyruvate + Glyceraldehyde3-phosphate | cytosol | 4.1.2.14 | - | -
rxn00784: 2-Deoxy-D-ribose-5-phosphate acetaldehyde-lyase | deoxyribose-5-phosphate ⇌ Acetaldehyde + Glyceraldehyde3-phosphate | cytosol | 4.1.2.4 | - | -
rxn01200: Sedoheptulose-7-phosphate:D-glyceraldehyde-3-phosphate | Glyceraldehyde3-phosphate + Sedoheptulose7-phosphate → ribose-5-phosphate + D-Xylulose5-phosphate | cytosol | 2.2.1.1 | - | -
rxn01986: 2-Deoxy-D-ribose 1-phosphate 1,5-phosphomutase | deoxyribose-1-phosphate ⇌ deoxyribose-5-phosphate | cytosol | 5.4.2.7 | - | -
rxn01987: Deoxyribokinase | ADP + deoxyribose-5-phosphate ⇌ ATP + Thyminose | cytosol | 2.7.1.15 | - | -
rxn08647: glycerate kinase | ATP + Glycerate → ADP + 2-Phospho-D-glycerate | cytosol | 2.7.1.31 | - | -